Ascorbate and aldarate metabolism in Homo sapiens
Subsystem of ecModel_batch (SysBioChalmers/EnzymeConstrained_humanModels), a genome-scale metabolic model of Homo sapiens. It holds 11 reactions and 8 genes.

- dehydroascorbic acid + H+ + NADPH -> ascorbate + NADP+ in the cytosol. HMR_6396, encoded by GLRX2 or GLRX.
- D-glucurono-6,3-lactone + 2 H2O + NAD+ -> pmet_HMR_8349 in the cytosol. (arm), encoded by ALDH3A2 or ALDH2 or ALDH1B1 or ALDH9A1 or ALDH7A1.
- 7.9365e-05 prot_P51648 [extracellular] + pmet_HMR_8349 [cytosol] -> D-glucarate [cytosol] + 3 H+ [cytosol] + NADH [cytosol]. (No1), encoded by ALDH3A2.
- 7.9365e-05 prot_P05091 [extracellular] + pmet_HMR_8349 [cytosol] -> D-glucarate [cytosol] + 3 H+ [cytosol] + NADH [cytosol]. (No2), encoded by ALDH2.
- 7.9365e-05 prot_P30837 [extracellular] + pmet_HMR_8349 [cytosol] -> D-glucarate [cytosol] + 3 H+ [cytosol] + NADH [cytosol]. (No3), encoded by ALDH1B1.
- 7.9365e-05 prot_P49189 [extracellular] + pmet_HMR_8349 [cytosol] -> D-glucarate [cytosol] + 3 H+ [cytosol] + NADH [cytosol]. (No4), encoded by ALDH9A1.
- 7.9365e-05 prot_P49419 [extracellular] + pmet_HMR_8349 [cytosol] -> D-glucarate [cytosol] + 3 H+ [cytosol] + NADH [cytosol]. (No5), encoded by ALDH7A1.
- D-glucurono-6,3-lactone + H2O -> glucuronate + H+ in the endoplasmic reticulum. HMR_8345, no gene assigned.
- glucuronate + H+ -> D-glucurono-6,3-lactone + H2O in the endoplasmic reticulum. (reversible), no gene assigned.
- H2O [endoplasmic reticulum] + L-gulono-1,4-lactone [endoplasmic reticulum] + 7.1459e-08 prot_Q15493 [extracellular] -> H+ [endoplasmic reticulum] + L-gulonate [endoplasmic reticulum]. (No1), encoded by RGN.
- H+ [endoplasmic reticulum] + L-gulonate [endoplasmic reticulum] + 7.1459e-08 prot_Q15493 [extracellular] -> H2O [endoplasmic reticulum] + L-gulono-1,4-lactone [endoplasmic reticulum]. (reversible) (No1), encoded by RGN.